A KEGG organism pathway
Organism: Clostridium sp. BNL1100 (Prokaryotes > Bacteria > Clostridia > Clostridium)
Derived from the reference map by orthology, which does not show that the pathway is active here.

[Genes]
- Clo1100_0338: DNA-directed RNA polymerase, beta subunit [K03043; EC 2.7.7.6]
- Clo1100_0339: DNA-directed RNA polymerase, beta'' subunit, predominant form [K03046; EC 2.7.7.6]
- Clo1100_0464: DNA-directed RNA polymerase, alpha subunit [K03040; EC 2.7.7.6]
- Clo1100_2120: DNA-directed RNA polymerase, omega subunit [K03060; EC 2.7.7.6]

The pathway described above: RNA polymerase - Clostridium sp. BNL1100
KEGG pathway clb03020
Class: Genetic Information Processing > Transcription
